Cardiolipin Biosynthesis CL(18:2(9Z,12Z)/18:2(9Z,12Z)/16:1(9Z)/18:2(9Z,12Z)) (SMP0217638)

Organism: Homo sapiens
Category: Metabolic

Summary
Cardiolipin (CL) is an important component of the inner mitochondrial membrane where it constitutes about 20% of the total lipid composition. It is essential for the optimal function of numerous enzymes that are involved in mitochondrial energy metabolism (Wikipedia). Cardiolipin biosynthesis occurs mainly in the mitochondria, but there also exists an alternative synthesis route for CDP-diacylglycerol that takes place in the endoplasmic reticulum. This second route may supplement this pathway. All membrane-localized enzymes are coloured dark green in the image. First, dihydroxyacetone phosphate (or glycerone phosphate) from glycolysis is used by the cytosolic enzyme glycerol-3-phosphate dehydrogenase [NAD(+)] to synthesize sn-glycerol 3-phosphate. Second, the mitochondrial outer membrane enzyme glycerol-3-phosphate acyltransferase esterifies an acyl-group to the sn-1 position of sn-glycerol 3-phosphate to form 1-acyl-sn-glycerol 3-phosphate (lysophosphatidic acid or LPA). Third, the enzyme 1-acyl-sn-glycerol-3-phosphate acyltransferase converts LPA into phosphatidic acid (PA or 1,2-diacyl-sn-glycerol 3-phosphate) by esterifying an acyl-group to the sn-2 position of the glycerol backbone. PA is then transferred to the inner mitochondrial membrane to continue cardiolipin synthesis. Fourth, magnesium-dependent phosphatidate cytidylyltransferase catalyzes the conversion of PA into CDP-diacylglycerol. Fifth, CDP-diacylglycerol--glycerol-3-phosphate 3-phosphatidyltransferase synthesizes phosphatidylglycerophosphate (PGP). Sixth, phosphatidylglycerophosphatase and protein-tyrosine phosphatase dephosphorylates PGP to form phosphatidylglycerol (PG). Last, cardiolipin synthase catalyzes the synthesis of cardiolipin by transferring a phosphatidyl group from a second CDP-diacylglycerol to PG. It requires a divalent metal cation cofactor.

References
PMID 16678169, PMID 21173190, PMID 22409430, PMID 16460752, PMID 24549054, PMID 7772607, PMID 14702039, PMID 17974005